Cofactor and Prosthetic Group Biosynthesis in an organism or community that the file does not name
Subsystem of SRR9222392.asm1 (Gibbons-Lab/2021_microbiome_course_data), a genome-scale metabolic model of an organism or community that the file does not name. It holds 100 reactions and 87 genes.
The model file names no subsystems; reactions are grouped by the subsystem or pathway that their identifiers have in BiGG, VMH, KEGG or MetaCyc, so a group may be only a fragment of its pathway.

1. P-aminobenzoyl-glutamate hydrolase
   4-aminobenzoyl-glutamate + H2O ⇌ 4-Aminobenzoate + L-Glutamate  (cytosol)
   Genes: k79_611_142 and k79_878_69

2. Dihydropteroate synthase, EC 2.5.1.15
   4-Aminobenzoate + 6-hydroxymethyl-dihydropterin pyrophosphate → Dihydropteroate + Diphosphate  (cytosol)
   Genes: k79_403_55

3. Dihydrofolate synthase, EC 6.3.2.12, 6.3.2.17
   ATP + Dihydropteroate + L-Glutamate → ADP + 7,8-Dihydrofolate + H+ + Phosphate  (cytosol)
   Genes: k79_719_41

4. Dihydrofolate reductase, EC 1.5.1.3
   7,8-Dihydrofolate + H+ + NADPH ⇌ NADP+ + 5,6,7,8-Tetrahydrofolate  (cytosol)
   Genes: k79_403_55 or k79_403_98 or k79_611_161 or k79_797_126 or k79_797_127

5. Glutamyl-tRNA synthetase, EC 6.1.1.17, 6.1.1.24
   ATP + L-Glutamate + TRNA (Glu) → AMP + L-Glutamyl-tRNA(Glu) + Diphosphate  (cytosol)
   Genes: k79_152_5 or k79_842_10

6. Glutamyl-tRNA reductase, EC 1.2.1.70
   L-Glutamyl-tRNA(Glu) + H+ + NADPH → L-Glutamate 1-semialdehyde + NADP+ + TRNA (Glu)  (cytosol)
   Genes: k79_352_65

7. Glutamate-1-semialdehyde aminotransferase, EC 5.4.3.8
   L-Glutamate 1-semialdehyde ⇌ 5-Amino-4-oxopentanoate  (cytosol)
   Genes: k79_352_64

8. Porphobilinogen synthase, EC 4.2.1.24
   2 5-Amino-4-oxopentanoate → 2 H2O + H+ + Porphobilinogen  (cytosol)
   Genes: k79_352_60

9. Hydroxymethylbilane synthase, EC 2.5.1.61, 4.3.1.8
   H2O + 4 Porphobilinogen → Hydroxymethylbilane + 4 Ammonium  (cytosol)
   Genes: k79_352_62

10. Uroporphyrinogen-III synthase, EC 4.2.1.75
   Hydroxymethylbilane → H2O + Uroporphyrinogen III  (cytosol)
   Genes: k79_352_61

11. Uroporphyrinogen methyltransferase, EC 2.1.1.107
   2 S-Adenosyl-L-methionine + Uroporphyrinogen III → 2 S-Adenosyl-L-homocysteine + Dihydrosirohydrochlorin + H+  (cytosol)
   Genes: k79_352_61 or (k79_352_59 and k79_352_61)

12. Sirohydrochlorin dehydrogenase (NAD), EC 1.3.1.76
   Dihydrosirohydrochlorin + NAD+ → H+ + NADH + Sirohydrochlorin  (cytosol)
   Genes: k79_352_59 or k79_352_61 or (k79_352_59 and k79_352_61)

13. Sirohydrochlorin ferrochelatase, EC 4.99.1.4
   Fe2+ + Sirohydrochlorin → 3 H+ + Siroheme  (cytosol)
   Genes: k79_352_59 or k79_352_61 or (k79_352_59 and k79_352_61)

14. Uroporphyrinogen decarboxylase (uroporphyrinogen III), EC 4.1.1.37
   4 H+ + Uroporphyrinogen III → 4 CO2 + Coproporphyrinogen III  (cytosol)

15. Coproporphyrinogen oxidase (O2 required), EC 1.3.3.3
   Coproporphyrinogen III + 2 H+ + O2 → 2 CO2 + 2 H2O + Protoporphyrinogen IX  (cytosol)
   Genes: k79_224_25 or k79_874_7

16. Oxygen Independent coproporphyrinogen-III oxidase, EC 1.3.98.3, 1.3.99.22
   2 S-Adenosyl-L-methionine + Coproporphyrinogen III → 2 CO2 + 2 5'-Deoxyadenosine + 2 L-Methionine + Protoporphyrinogen IX  (cytosol)
   Genes: k79_224_25 or k79_874_7

17. 5'-deoxyadenosine nuclosidase
   5'-Deoxyadenosine + H2O → 5'-deoxyribose + Adenine  (cytosol)
   Genes: k79_261_29

18. Pyridoxal 5-phosphate synthase, EC 4.3.3.6
   Glyceraldehyde 3-phosphate + L-Glutamine + D-Ribulose 5-phosphate ⇌ L-Glutamate + 3 H2O + H+ + Phosphate + Pyridoxal 5'-phosphate  (cytosol)
   Genes: k79_699_4 or (k79_699_4 and k79_699_5)

19. D-alanine transaminase
   D-Alanine + Pyridoxal 5'-phosphate → Pyridoxamine 5'-phosphate + Pyruvate  (cytosol)
   Genes: k79_100_13

20. Hypothetical enyme, EC 3.1.3.74
   H2O + Pyridoxamine 5'-phosphate → Phosphate + Pyridoxamine  (cytosol)

21. 1-deoxy-D-xylulose 5-phosphate synthase, EC 2.2.1.7
   Glyceraldehyde 3-phosphate + H+ + Pyruvate → CO2 + 1-deoxy-D-xylulose 5-phosphate  (cytosol)
   Genes: k79_298_66 or k79_403_71

22. 1-deoxy-D-xylulose reductoisomerase, EC 1.1.1.267
   1-deoxy-D-xylulose 5-phosphate + H+ + NADPH → 2-C-methyl-D-erythritol 4-phosphate + NADP+  (cytosol)
   Genes: k79_695_21

23. 2-C-methyl-D-erythritol 4-phosphate cytidylyltransferase, EC 2.7.7.60
   2-C-methyl-D-erythritol 4-phosphate + CTP + H+ → 4-(cytidine 5'-diphospho)-2-C-methyl-D-erythritol + Diphosphate  (cytosol)
   Genes: k79_842_3 or k79_842_8

24. 4-(cytidine 5'-diphospho)-2-C-methyl-D-erythritol kinase, EC 2.7.1.148
   4-(cytidine 5'-diphospho)-2-C-methyl-D-erythritol + ATP → 2-phospho-4-(cytidine 5'-diphospho)-2-C-methyl-D-erythritol + ADP + H+  (cytosol)
   Genes: k79_884_67

25. 2-C-methyl-D-erythritol 2,4-cyclodiphosphate synthase, EC 4.6.1.12
   2-phospho-4-(cytidine 5'-diphospho)-2-C-methyl-D-erythritol → 2-C-methyl-D-erythritol 2,4-cyclodiphosphate + CMP  (cytosol)
   Genes: k79_842_8

26. 2C-methyl-D-erythritol 2,4 cyclodiphosphate dehydratase
   2-C-methyl-D-erythritol 2,4-cyclodiphosphate + NADH → 1-hydroxy-2-methyl-2-(E)-butenyl 4-diphosphate + H2O + NAD+  (cytosol)
   Genes: k79_697_59

27. 1-hydroxy-2-methyl-2-(E)-butenyl 4-diphosphate reductase (dmpp), EC 1.17.1.2
   1-hydroxy-2-methyl-2-(E)-butenyl 4-diphosphate + H+ + NADH → Dimethylallyl diphosphate + H2O + NAD+  (cytosol)
   Genes: k79_697_65 or k79_797_102

28. Dimethylallyltranstransferase, EC 2.5.1.1
   Dimethylallyl diphosphate + Isopentenyl diphosphate → Geranyl diphosphate + Diphosphate  (cytosol)
   Genes: k79_298_67 or k79_719_75

29. Geranyltranstransferase, EC 2.5.1.10
   Geranyl diphosphate + Isopentenyl diphosphate → Farnesyl diphosphate + Diphosphate  (cytosol)
   Genes: k79_298_67 or k79_695_19 or k79_719_75

30. Octaprenyl pyrophosphate synthase, EC 2.5.1.90
   Farnesyl diphosphate + 5 Isopentenyl diphosphate → All-trans-Octaprenyl diphosphate + 5 Diphosphate  (cytosol)
   Genes: k79_719_75

31. 1,4-dihydroxy-2-naphthoate octaprenyltransferase, EC 2.5.1.74
   1,4-Dihydroxy-2-naphthoate + H+ + All-trans-Octaprenyl diphosphate → 2-Demethylmenaquinol 8 + CO2 + Diphosphate  (cytosol)
   Genes: k79_403_115 and k79_403_116

32. Hydroxybenzoate octaprenyltransferase, EC 2.5.1.39
   4-Hydroxybenzoate + All-trans-Octaprenyl diphosphate → 3-Octaprenyl-4-hydroxybenzoate + Diphosphate  (cytosol)

33. Octaprenyl-hydroxybenzoate decarboxylase, EC 4.1.1.98
   3-Octaprenyl-4-hydroxybenzoate + H+ → 2-Octaprenylphenol + CO2  (cytosol)
   Genes: k79_403_114 or k79_403_116 or (k79_403_114 and k79_403_116)

34. 2-Octaprenylphenol hydroxylase
   2-Octaprenylphenol + 0.5 O2 → 2-Octaprenyl-6-hydroxyphenol  (cytosol)

35. Undecaprenyl diphosphate synthase, EC 2.5.1.31
   Farnesyl diphosphate + 8 Isopentenyl diphosphate + H+ → 8 Diphosphate + Undecaprenyl diphosphate  (cytosol)
   Genes: k79_695_19 or (k79_695_19 and k79_719_75)

36. 1-hydroxy-2-methyl-2-(E)-butenyl 4-diphosphate reductase (ipdp), EC 1.17.1.2
   1-hydroxy-2-methyl-2-(E)-butenyl 4-diphosphate + H+ + NADH → H2O + Isopentenyl diphosphate + NAD+  (cytosol)
   Genes: k79_697_65 or k79_797_102

37. Thiazole phosphate synthesis
   ATP + L-Cysteine + 1-deoxy-D-xylulose 5-phosphate + L-Tyrosine → 4-Hydroxy-benzyl alcohol + 4-Methyl-5-(2-phosphoethyl)-thiazole + L-Alanine + AMP + CO2 + H2O + H+ + Diphosphate  (cytosol)
   Genes: k79_339_30 or k79_518_33 or k79_518_34

38. Thiamine-phosphate diphosphorylase, EC 2.5.1.3
   2-Methyl-4-amino-5-hydroxymethylpyrimidine diphosphate + 4-Methyl-5-(2-phosphoethyl)-thiazole + H+ → Diphosphate + Thiamin monophosphate  (cytosol)
   Genes: k79_868_23 or k79_868_24

39. Thiamine-phosphate kinase, EC 2.7.4.16
   ATP + Thiamin monophosphate → ADP + Thiamine diphosphate  (cytosol)

40. Thiamin pyrophosphatase, EC 3.6.1.-, 3.6.1.15
   H2O + Thiamine diphosphate → H+ + Phosphate + Thiamin monophosphate  (cytosol)
   Genes: k79_518_12

41. Alanine transaminase
   L-Alanine + Pyridoxal 5'-phosphate → Pyridoxamine 5'-phosphate + Pyruvate  (cytosol)
   Genes: k79_100_13

42. Pyridoxal 5-phosphate phosphatase, EC 3.1.3.74
   H2O + Pyridoxal 5'-phosphate → Phosphate + Pyridoxal  (cytosol)
   Genes: k79_868_77 or k79_884_50

43. 4-aminobenzoate synthase, EC 4.1.3.38
   4-amino-4-deoxychorismate → 4-Aminobenzoate + H+ + Pyruvate  (cytosol)
   Genes: k79_261_23

44. Adenosyl cobinamide kinase, EC 2.7.1.156
   Adenosyl cobinamide + ATP → Adenosyl cobinamide phosphate + ADP + H+  (cytosol)
   Genes: k79_699_105

45. 5-amino-6-(5-phosphoribosylamino)uracil reductase, EC 1.1.1.193
   5-Amino-6-(5'-phosphoribosylamino)uracil + H+ + NADPH → 5-Amino-6-(5'-phosphoribitylamino)uracil + NADP+  (cytosol)
   Genes: k79_431_4

46. Pyrimidine phosphatase, EC 3.1.3.-, 3.1.3.104
   5-Amino-6-(5'-phosphoribitylamino)uracil + H2O → 4-(1-D-Ribitylamino)-5-aminouracil + Phosphate  (cytosol)
   Genes: k79_614_19

47. 3,4-Dihydroxy-2-butanone-4-phosphate synthase, EC 4.1.99.12
   D-Ribulose 5-phosphate → 3,4-dihydroxy-2-butanone 4-phosphate + Formate  (cytosol)

48. Dihydromonapterin reductase
   Dihydromonapterin + H+ + NADPH → NADP+ + Tetrahydromonapterin  (cytosol)
   Genes: k79_403_98

49. Erythrose 4-phosphate dehydrogenase, EC 1.2.1.72
   D-Erythrose 4-phosphate + H2O + NAD+ ⇌ 4-Phospho-D-erythronate + 2 H+ + NADH  (cytosol)
   Genes: k79_611_19

50. Erythronate 4-phosphate (4per) dehydrogenase, EC 1.1.1.290
   4-Phospho-D-erythronate + NAD+ ⇌ H+ + NADH + 2-Oxo-3-hydroxy-4-phosphobutanoate  (cytosol)
   Genes: k79_185_2 or k79_540_10

51. Ferrochelatase, EC 4.99.1.1
   Fe2+ + Protoporphyrin → 2 H+ + Protoheme  (cytosol)

52. GDP diphosphokinase, EC 2.7.6.5
   ATP + GDP → AMP + H+ + Guanosine 3',5'-bis(diphosphate)  (cytosol)
   Genes: k79_614_3 or k79_736_35

53. Guanosine-3',5'-bis(diphosphate) 3'-diphosphatase, EC 3.1.7.2
   H2O + Guanosine 3',5'-bis(diphosphate) → GDP + Diphosphate  (cytosol)
   Genes: k79_614_3 or k79_736_35

54. Glutathione oxidoreductase, EC 1.8.1.7
   Oxidized glutathione + H+ + NADPH ⇌ 2 Reduced glutathione + NADP+  (cytosol)
   Genes: k79_271_1 or k79_611_109

55. Glutathione hydralase (periplasmic), EC 3.4.19.13
   Reduced glutathione + H2O → Cys Gly + L-Glutamate  (periplasm)

56. GTP cyclohydrolase I, EC 3.5.4.16
   GTP + H2O → 2-Amino-4-hydroxy-6-(erythro-1,2,3-trihydroxypropyl)dihydropteridine triphosphate + Formate + H+  (cytosol)
   Genes: k79_206_15 or k79_298_96

57. Dihydroneopterin triphosphate pyrophosphatase, EC 3.6.1.67
   2-Amino-4-hydroxy-6-(erythro-1,2,3-trihydroxypropyl)dihydropteridine triphosphate + H2O → Dihydroneopterin monophosphate + H+ + Diphosphate  (cytosol)
   Genes: k79_699_36 or k79_868_9

58. Dihydroneopterin monophosphate dephosphorylase, EC 3.6.1.-
   Dihydroneopterin monophosphate + H2O → Dihydroneopterin + Phosphate  (cytosol)
   Genes: k79_699_36 or k79_797_3 or k79_868_9

59. Dihydroneopterin aldolase reversible, EC 4.1.2.25
   Dihydroneopterin ⇌ 6-hydroxymethyl dihydropterin + Glycolaldehyde  (cytosol)

60. 6-hydroxymethyl-dihydropterin pyrophosphokinase, EC 2.7.6.3
   6-hydroxymethyl dihydropterin + ATP → 6-hydroxymethyl-dihydropterin pyrophosphate + AMP + H+  (cytosol)
   Genes: k79_403_55 or k79_403_57

61. GTP diphosphokinase, EC 2.7.6.5
   ATP + GTP → AMP + Guanosine 3'-diphosphate 5'-triphosphate + H+  (cytosol)
   Genes: k79_614_3 or k79_736_35

62. Guanosine 3'-diphosphate 5'-triphosphate 3'-diphosphatase, EC 3.1.7.2
   Guanosine 3'-diphosphate 5'-triphosphate + H2O → GTP + Diphosphate  (cytosol)
   Genes: k79_736_35

63. Guanosine-5'-triphosphate,3'-diphosphate diphosphatase, EC 3.6.1.11, 3.6.1.40
   Guanosine 3'-diphosphate 5'-triphosphate + H2O → H+ + Phosphate + Guanosine 3',5'-bis(diphosphate)  (cytosol)
   Genes: k79_868_88

64. Hydroxyethylthiazole kinase, EC 2.7.1.50
   4-Methyl-5-(2-hydroxyethyl)-thiazole + ATP → 4-Methyl-5-(2-phosphoethyl)-thiazole + ADP + H+  (cytosol)
   Genes: k79_868_24 or k79_868_25

65. Hydroxymethylpyrimidine kinase (ATP), EC 2.7.1.49
   4-Amino-5-hydroxymethyl-2-methylpyrimidine + ATP → 4-Amino-2-methyl-5-phosphomethylpyrimidine + ADP + H+  (cytosol)
   Genes: k79_868_23

66. Phosphomethylpyrimidine kinase, EC 2.7.4.7
   4-Amino-2-methyl-5-phosphomethylpyrimidine + ATP → 2-Methyl-4-amino-5-hydroxymethylpyrimidine diphosphate + ADP  (cytosol)
   Genes: k79_339_13 or k79_868_23

67. 2-Methyl-4-amino-5-hydroxymethylpyrimidine diphosphatase
   2-Methyl-4-amino-5-hydroxymethylpyrimidine diphosphate + H2O → 4-Amino-2-methyl-5-phosphomethylpyrimidine + H+ + Phosphate  (cytosol)
   Genes: k79_868_77

68. Isochorismate synthase, EC 5.4.4.2
   Chorismate ⇌ Isochorismate  (cytosol)

69. Isochorismatase, EC 3.3.2.1
   H2O + Isochorismate → 2,3-Dihydro-2,3-dihydroxybenzoate + Pyruvate  (cytosol)
   Genes: k79_224_16

70. 2,3-dihydro-2,3-dihydroxybenzoate dehydrogenase, EC 1.3.1.28
   2,3-Dihydro-2,3-dihydroxybenzoate + NAD+ ⇌ 2,3-Dihydroxybenzoate + H+ + NADH  (cytosol)
   Genes: k79_611_161 or k79_816_15

71. L threonine kinase, EC 2.7.1.177
   ATP + L-Threonine → ADP + H+ + L-Threonine O-3-phosphate  (cytosol)
   Genes: k79_699_101 or k79_797_70

72. L threonine phosphate decarboxylase, EC 4.1.1.81
   H+ + L-Threonine O-3-phosphate → D-1-Aminopropan-2-ol O-phosphate + CO2  (cytosol)
   Genes: k79_699_110

73. NAD diphosphatase, EC 3.6.1.22, 3.6.1.9
   H2O + NAD+ → AMP + 2 H+ + NMN  (cytosol)
   Genes: k79_152_7 or k79_403_36

74. Nicotinamide-nucleotide adenylyltransferase, EC 2.7.7.1, 2.7.7.18
   ATP + H+ + NMN → NAD+ + Diphosphate  (cytosol)
   Genes: k79_261_30

75. Nicotinamide-nucleotide amidase, EC 3.5.1.42
   H2O + NMN → Ammonium + Nicotinate D-ribonucleotide  (cytosol)
   Genes: k79_611_20

76. NAD kinase, EC 2.7.1.23
   ATP + NAD+ → ADP + H+ + NADP+  (cytosol)
   Genes: k79_614_2

77. NAD nucleosidase, EC 3.2.2.5, 3.2.2.6, 3.5.1.-
   H2O + NAD+ → ADPribose + H+ + Nicotinamide  (cytosol)

78. NAD synthase (nh3), EC 6.3.1.5, 6.3.5.1
   ATP + Deamino-NAD+ + Ammonium → AMP + H+ + NAD+ + Diphosphate  (cytosol)
   Genes: k79_261_31

79. Nicotinic acid mononucleotide pyrophosphorylase, EC 6.3.4.21
   ATP + H2O + Nicotinate + 5-Phospho-alpha-D-ribose 1-diphosphate → ADP + Nicotinate D-ribonucleotide + Phosphate + Diphosphate  (cytosol)
   Genes: k79_224_15

80. Naphthoate synthase, EC 4.1.3.36
   O-Succinylbenzoyl-CoA → CoA + 1,4-Dihydroxy-2-naphthoate  (cytosol)

81. PDBL_3
   Dihydroxyacetone phosphate + L-Glutamine + D-Ribulose 5-phosphate → L-Glutamate + 3 H2O + H+ + Phosphate + Pyridoxal 5'-phosphate  (cytosol)
   Genes: k79_699_4 and k79_699_5

82. PDBL_4
   Dihydroxyacetone phosphate + L-Glutamine + Alpha-D-Ribose 5-phosphate → L-Glutamate + 3 H2O + H+ + Phosphate + Pyridoxal 5'-phosphate  (cytosol)
   Genes: k79_699_4 and k79_699_5

83. Riboflavin synthase, EC 2.5.1.9
   2 6,7-Dimethyl-8-(1-D-ribityl)lumazine → 4-(1-D-Ribitylamino)-5-aminouracil + Riboflavin C17H20N4O6  (cytosol)

84. Flavin reductase, EC 1.5.1.30, 1.5.1.41
   H+ + NADPH + Riboflavin C17H20N4O6 → NADP+ + Reduced riboflavin  (cytosol)
   Genes: k79_611_70

85. Riboflavin kinase, EC 2.7.1.26
   ATP + Riboflavin C17H20N4O6 → ADP + FMN C17H19N4O9P + H+  (cytosol)
   Genes: k79_224_27

86. FMN adenylyltransferase, EC 2.7.7.2
   ATP + FMN C17H19N4O9P + H+ → FAD + Diphosphate  (cytosol)
   Genes: k79_224_27

87. FMN reductase, EC 1.5.1.-, 1.5.1.36, 1.5.1.39, 1.5.1.41, 1.5.1.42
   FMN C17H19N4O9P + H+ + NADH → Reduced FMN + NAD+  (cytosol)
   Genes: k79_878_80

88. FMN reductase, EC 1.5.1.-, 1.5.1.38, 1.5.1.39
   FMN C17H19N4O9P + H+ + NADPH → Reduced FMN + NADP+  (cytosol)
   Genes: k79_431_13 or k79_611_70 or k79_878_80

89. 3-methyl-2-oxobutanoate hydroxymethyltransferase, EC 2.1.2.11
   3-Methyl-2-oxobutanoate + H2O + 5,10-Methylenetetrahydrofolate → 2-Dehydropantoate + 5,6,7,8-Tetrahydrofolate  (cytosol)

90. 2-dehydropantoate 2-reductase, EC 1.1.1.169
   2-Dehydropantoate + H+ + NADPH → NADP+ + (R)-Pantoate  (cytosol)

91. Pantothenate synthase, EC 6.3.2.1
   Beta-Alanine + ATP + (R)-Pantoate → AMP + H+ + (R)-Pantothenate + Diphosphate  (cytosol)
   Genes: k79_797_103

92. Pantothenate kinase, EC 2.7.1.33
   ATP + (R)-Pantothenate → D-4'-Phosphopantothenate + ADP + H+  (cytosol)
   Genes: k79_261_27 or k79_467_25

93. Phosphopantothenate-cysteine ligase, EC 6.3.2.5
   D-4'-Phosphopantothenate + CTP + L-Cysteine → N-((R)-4-Phosphopantothenoyl)-L-cysteine + CMP + H+ + Diphosphate  (cytosol)
   Genes: k79_467_26

94. Phosphopantothenoylcysteine decarboxylase, EC 4.1.1.36
   N-((R)-4-Phosphopantothenoyl)-L-cysteine + H+ → CO2 + Pantetheine 4'-phosphate  (cytosol)
   Genes: k79_467_26

95. Pantetheine-phosphate adenylyltransferase, EC 2.7.7.3
   ATP + H+ + Pantetheine 4'-phosphate → Dephospho-CoA + Diphosphate  (cytosol)
   Genes: k79_240_18

96. Dephospho-CoA kinase, EC 2.7.1.24
   ATP + Dephospho-CoA → ADP + CoA + H+  (cytosol)
   Genes: k79_719_55

97. Quinolinate synthase, EC 2.5.1.72
   Dihydroxyacetone phosphate + Iminoaspartate → 2 H2O + Phosphate + Quinolinate  (cytosol)

98. Nicotinate-nucleotide diphosphorylase (carboxylating), EC 2.4.2.19
   2 H+ + 5-Phospho-alpha-D-ribose 1-diphosphate + Quinolinate → CO2 + Nicotinate D-ribonucleotide + Diphosphate  (cytosol)

99. Pyridoxine 5-phosphate phosphatase, EC 3.1.3.74
   H2O + Pyridoxine 5'-phosphate → Phosphate + Pyridoxine  (cytosol)
   Genes: k79_884_50

100. Pyridoxine kinase, EC 2.7.1.35
   ATP + Pyridoxine → ADP + H+ + Pyridoxine 5'-phosphate  (cytosol)

Genes: k79_868_77, k79_611_142, k79_878_69, k79_261_29, k79_261_23, k79_699_105, k79_100_13, k79_431_4, k79_884_67, k79_224_25, k79_874_7, k79_611_161, k79_816_15, k79_403_55, k79_403_98, k79_797_126, k79_797_127, k79_719_41, k79_403_115, k79_403_116, k79_298_67, k79_719_75, k79_697_65, k79_797_102, k79_699_36, k79_797_3, k79_868_9, k79_719_55, k79_695_21, k79_298_66, k79_403_71, k79_611_19, k79_611_70, k79_224_27, k79_878_80, k79_431_13, k79_352_64, k79_614_3, k79_736_35, k79_352_65, k79_152_5, k79_842_10, k79_695_19, k79_271_1, k79_611_109, k79_206_15, k79_298_96, k79_868_88, k79_868_24, k79_868_25, k79_352_62, k79_868_23, k79_403_57, k79_224_16, k79_699_101, k79_797_70, k79_697_59, k79_842_8, k79_842_3, k79_152_7, k79_403_36, k79_614_2, k79_261_31, k79_224_15, k79_261_30, k79_611_20, k79_403_114, k79_797_103, k79_699_4, k79_699_5, k79_884_50, k79_185_2, k79_540_10, k79_614_19, k79_339_13, k79_261_27, k79_467_25, k79_352_60, k79_467_26, k79_240_18, k79_352_59, k79_352_61, k79_518_12, k79_699_110, k79_339_30, k79_518_33, k79_518_34